Cardiolipin Biosynthesis CL(12:0/12:0/i-17:0/24:0) (SMP0189386)

Organism: Homo sapiens
Category: Metabolite Pathway / Metabolic

Summary
Cardiolipin (CL) is an important component of the inner mitochondrial membrane where it constitutes about 20% of the total lipid composition. It is essential for the optimal function of numerous enzymes that are involved in mitochondrial energy metabolism (Wikipedia). Cardiolipin biosynthesis occurs mainly in the mitochondria, but there also exists an alternative synthesis route for CDP-diacylglycerol that takes place in the endoplasmic reticulum. This second route may supplement this pathway. All membrane-localized enzymes are coloured dark green in the image. First, dihydroxyacetone phosphate (or glycerone phosphate) from glycolysis is used by the cytosolic enzyme glycerol-3-phosphate dehydrogenase [NAD(+)] to synthesize sn-glycerol 3-phosphate. Second, the mitochondrial outer membrane enzyme glycerol-3-phosphate acyltransferase esterifies an acyl-group to the sn-1 position of sn-glycerol 3-phosphate to form 1-acyl-sn-glycerol 3-phosphate (lysophosphatidic acid or LPA). Third, the enzyme 1-acyl-sn-glycerol-3-phosphate acyltransferase converts LPA into phosphatidic acid (PA or 1,2-diacyl-sn-glycerol 3-phosphate) by esterifying an acyl-group to the sn-2 position of the glycerol backbone. PA is then transferred to the inner mitochondrial membrane to continue cardiolipin synthesis. Fourth, magnesium-dependent phosphatidate cytidylyltransferase catalyzes the conversion of PA into CDP-diacylglycerol. Fifth, CDP-diacylglycerol--glycerol-3-phosphate 3-phosphatidyltransferase synthesizes phosphatidylglycerophosphate (PGP). Sixth, phosphatidylglycerophosphatase and protein-tyrosine phosphatase dephosphorylates PGP to form phosphatidylglycerol (PG). Last, cardiolipin synthase catalyzes the synthesis of cardiolipin by transferring a phosphatidyl group from a second CDP-diacylglycerol to PG. It requires a divalent metal cation cofactor.

References
PMID 16678169, PMID 21173190, PMID 22409430, PMID 18238778, PMID 24549054, PMID 7772607, PMID 14702039, PMID 17974005